# Cardiolipin Biosynthesis CL(12:0/14:0/i-14:0/18:2(9Z,11Z)) (SMP0264546, PW266340)

Organism: Mus musculus
Category: Metabolite Pathway / Metabolic
Propagated by homology from PW191848

## Reactions among these elements
1. Dihydroxyacetone phosphate + NADH => Glycerol 3-phosphate + NAD; catalysed by Glycerol-3-phosphate dehydrogenase [NAD(+)], cytoplasmic (Gpd1)
2. Lauroyl-CoA + Glycerol 3-phosphate => Coenzyme A + LysoPA(12:0/0:0); catalysed by Glycerol-3-phosphate acyltransferase (Gpam), glycerol-3-phosphate acyltransferase

## Proteins
Glycerol-3-phosphate dehydrogenase [NAD(+)], cytoplasmic (Gpd1, P13707); Glycerol-3-phosphate dehydrogenase [NAD(+)], cytoplasmic (Gpd1, Q5DTS5); 1-Acyl-sn-glycerol-3-phosphate acyltransferase epsilon (Agpat5, Q9D1E8); 1-acyl-sn-glycerol-3-phosphate acyltransferase epsilon (Agpat5, Q8CGN6); Phosphatidate cytidylyltransferase 2 (Cds2, Q99L43); Phosphatidate cytidylyltransferase 2 (Cds2, Q6NSU1); CDP-diacylglycerol--glycerol-3-phosphate 3-phosphatidyltransferase, mitochondrial (Pgs1, Q8BHF7); CDP-diacylglycerol--glycerol-3-phosphate 3-phosphatidyltransferase, mitochondrial (Pgs1, Q8R4R7); Phosphatidylglycerophosphatase and protein-tyrosine phosphatase 1 (Ptpmt1, Q66GT5); Phosphatidylglycerophosphatase and protein-tyrosine phosphatase 1 (Ptpmt1, Q9D622); Glycerol-3-phosphate acyltransferase; Cardiolipin synthase

## Genes in the diagram
Gpam, Crls1

## Metabolites
CDP-DG(12:0/14:0); CDP-DG(i-14:0/18:2(9Z,11Z)); Coenzyme A; Cytidine monophosphate; Cytidine triphosphate; Dihydroxyacetone phosphate; Glycerol 3-phosphate; Hydrogen Ion; Lauroyl-CoA; LysoPA(12:0/0:0); NAD; NADH; PA(12:0/14:0); PG(16:0/16:0); PGP(12:0/14:0); Phosphate; Pyrophosphate; Tetradecanoyl-CoA ; Water

## Description
Cardiolipin (CL) is an important component of the inner mitochondrial membrane where it constitutes about 20% of the total lipid composition. It is essential for the optimal function of numerous enzymes that are involved in mitochondrial energy metabolism (Wikipedia). Cardiolipin biosynthesis occurs mainly in the mitochondria, but there also exists an alternative synthesis route for CDP-diacylglycerol that takes place in the endoplasmic reticulum. This second route may supplement this pathway. All membrane-localized enzymes are coloured dark green in the image. First, dihydroxyacetone phosphate (or glycerone phosphate) from glycolysis is used by the cytosolic enzyme glycerol-3-phosphate dehydrogenase [NAD(+)] to synthesize sn-glycerol 3-phosphate. Second, the mitochondrial outer membrane enzyme glycerol-3-phosphate acyltransferase esterifies an acyl-group to the sn-1 position of sn-glycerol 3-phosphate to form 1-acyl-sn-glycerol 3-phosphate (lysophosphatidic acid or LPA). Third, the enzyme 1-acyl-sn-glycerol-3-phosphate acyltransferase converts LPA into phosphatidic acid (PA or 1,2-diacyl-sn-glycerol 3-phosphate) by esterifying an acyl-group to the sn-2 position of the glycerol backbone. PA is then transferred to the inner mitochondrial membrane to continue cardiolipin synthesis. Fourth, magnesium-dependent phosphatidate cytidylyltransferase catalyzes the conversion of PA into CDP-diacylglycerol. Fifth, CDP-diacylglycerol--glycerol-3-phosphate 3-phosphatidyltransferase synthesizes phosphatidylglycerophosphate (PGP). Sixth, phosphatidylglycerophosphatase and protein-tyrosine phosphatase dephosphorylates PGP to form phosphatidylglycerol (PG). Last, cardiolipin synthase catalyzes the synthesis of cardiolipin by transferring a phosphatidyl group from a second CDP-diacylglycerol to PG. It requires a divalent metal cation cofactor.

## References
PMID 3027100, PMID 3755721, PMID 3015943, PMID 1721057, PMID 16682971, PMID 16141072